Glyoxylate and dicarboxylate metabolism in Bacillus halodurans C-125
Subsystem of AGORA 1.03 Bacillus halodurans C-125, a genome-scale metabolic model of Bacillus halodurans C-125. It holds 15 reactions and 17 genes.

- Formate + NAD+ -> CO2 + NADH in the cytosol. Formate Dehydrogenase (EC 1.2.1.2), encoded by g.598.peg.1007 or g.598.peg.2624 or g.598.peg.1453.
- CoA + H+ + (S)-malate(2-) <-> Acetyl-CoA + glyoxylate + H2O in the cytosol. Glyoxylate synthase, reversible, encoded by 272558.1.peg.2133.
- glyoxylate + H2O + NAD+ -> 2 H+ + NADH + oxalate(2-) in the cytosol. Glyoxylate Oxidase, encoded by g.598.peg.4180 or g.598.peg.1274 or g.598.peg.3075 or g.598.peg.348 or g.598.peg.3329 or g.598.peg.738.
- glyoxylate + H+ + NADH -> glycolate + NAD+ in the cytosol. Glycolate dehydrogenase (NAD) (EC 1.1.1.26, 1.1.1.29, 1.1.1.79), encoded by (g.598.peg.2889 and g.598.peg.2889) or g.598.peg.2889.
- glycolate + O2 -> glyoxylate + Hydrogen peroxide in the cytosol. Glycolate oxidase (EC 1.1.3.15), encoded by unknown gene and g.598.peg.1669.
- glyoxylate + H+ + NADPH -> glycolate + NADP+ in the cytosol. Glycolate Dehydrogenase (NADP) (EC 1.1.1.79), encoded by g.598.peg.2889 and g.598.peg.2889.
- glycolate + Ubiquinone-8 -> glyoxylate + Ubiquinol-8 in the cytosol. Glycolate oxidase, encoded by g.598.peg.1669 and g.598.peg.1130 and (g.598.peg.2201 or g.598.peg.1283).
- glycolate + Menaquinone 8 -> glyoxylate + Menaquinol 8 in the cytosol. Glycolate oxidase, encoded by g.598.peg.1130 and (g.598.peg.2201 or g.598.peg.1283) and g.598.peg.1669.
- 2-Demethylmenaquinone 8 + glycolate -> 2-Demethylmenaquinol 8 + glyoxylate in the cytosol. Glycolate oxidase, encoded by g.598.peg.1669 and g.598.peg.1130 and (g.598.peg.2201 or g.598.peg.1283).
- H+ + (S)-lactaldehyde + NADH <-> (S)-propane-1,2-diol + NAD+ in the cytosol. lacaldehyde reductase (S-propane-1,2-diol forming) (EC 1.1.1.77), no gene assigned.
- H+ + L-tartrate <-> CO2 + D-glycerate in the cytosol. (R,R)-tartrate carboxy-lyase (D-glycerate-forming), encoded by g.598.peg.603 and g.598.peg.603.
- 2-Hydroxy-3-oxopropanoate + H+ + NADH <-> D-glycerate + NAD+ in the cytosol. tartronate semialdehyde reductase (EC 1.1.1, 1.1.1.60), encoded by g.598.peg.1349 or g.598.peg.1349.
- NAD+ + L-tartrate <-> H+ + NADH + Oxaloglycolate in the cytosol. tartrate dehydrogenase (EC 1.1.1.93), encoded by (g.598.peg.603 and g.598.peg.603) or g.598.peg.603.
- NAD+ + meso-Tartrate <-> H+ + NADH + Oxaloglycolate in the cytosol. meso-Tartaric acid:NAD+ oxidoreductase (EC 1.1.1.93), encoded by (g.598.peg.603 and g.598.peg.603) or g.598.peg.603.
- 2-Hydroxy-3-oxopropanoate + H+ + NADPH -> D-glycerate + NADP+ in the cytosol. tartronate semialdehyde reductase, NADP, encoded by g.598.peg.1349 or g.598.peg.1349.

Genes: g.598.peg.1007, g.598.peg.2624, g.598.peg.1453, g.598.peg.4180, g.598.peg.1274, g.598.peg.3075, g.598.peg.348, g.598.peg.3329, g.598.peg.738, 272558.1.peg.2133, g.598.peg.2889, g.598.peg.1669, g.598.peg.1130, g.598.peg.2201, g.598.peg.1283, g.598.peg.603, g.598.peg.1349